# Metabolic pathways - Methylobacterium durans (part 4 of 7)
KEGG pathway mets01100
Organism: Methylobacterium durans (Prokaryotes > Bacteria > Alphaproteobacteria > Methylobacterium)
Genes are placed on KEGG's reference pathway by orthology. The organism may not use every step.

C5 isoprenoid biosynthesis, non-mevalonate pathway (module M00096, partly present)
Step 5: 2-Phospho-4-(cytidine 5'-diphospho)-2-C-methyl-D-erythritol <=> 2-C-Methyl-D-erythritol 2,4-cyclodiphosphate. 2-Phospho-4-(cytidine 5'-diphospho)-2-C-methyl-D-erythritol <=> 2-C-Methyl-D-erythritol 2,4-cyclodiphosphate + CMP (R05637, EC 4.6.1.12). Catalysed by 2-C-methyl-D-erythritol 4-phosphate cytidylyltransferase / 2-C-methyl-D-erythritol 2,4-cyclodiphosphate synthase: ispDF.
Step 6: 2-C-Methyl-D-erythritol 2,4-cyclodiphosphate <=> 1-Hydroxy-2-methyl-2-butenyl 4-diphosphate. 2-C-Methyl-D-erythritol 2,4-cyclodiphosphate + 2 Reduced ferredoxin <=> 1-Hydroxy-2-methyl-2-butenyl 4-diphosphate + H2O + 2 Oxidized ferredoxin (R08689, EC 1.17.7.1). Catalysed by (E)-4-hydroxy-3-methylbut-2-enyl-diphosphate synthase: ispG (DK389_11585). Alternatively: 1-Hydroxy-2-methyl-2-butenyl 4-diphosphate + H2O + Oxidized flavodoxin <=> 2-C-Methyl-D-erythritol 2,4-cyclodiphosphate + Reduced flavodoxin (R10859, EC 1.17.7.3). Catalysed by (E)-4-hydroxy-3-methylbut-2-enyl-diphosphate synthase: ispG.
Step 7: 1-Hydroxy-2-methyl-2-butenyl 4-diphosphate <=> Isopentenyl diphosphate. 1-Hydroxy-2-methyl-2-butenyl 4-diphosphate + 2 Reduced ferredoxin + 2 H+ <=> Isopentenyl diphosphate + 2 Oxidized ferredoxin + H2O (R05884, EC 1.17.7.4). Catalysed by 4-hydroxy-3-methylbut-2-en-1-yl diphosphate reductase: DK389_07130.
Step 8: Isopentenyl diphosphate <=> Dimethylallyl diphosphate. Reaction R01123. No gene is listed for this step.

Arginine biosynthesis, glutamate => acetylcitrulline => arginine (module M00845, partly present)
Step 1: L-Glutamate <=> N-Acetyl-L-glutamate. Reaction R00259 (DK389_12115), as in step 1 of module M00028.
Step 2: N-Acetyl-L-glutamate <=> N-Acetyl-L-glutamate 5-phosphate. Reaction R02649 (argB), as in step 2 of module M00028.
Step 3: N-Acetyl-L-glutamate 5-phosphate <=> N-Acetyl-L-glutamate 5-semialdehyde. Reaction R03443 (argC), as in step 3 of module M00028.
Step 4: N-Acetyl-L-glutamate 5-semialdehyde <=> N-Acetylornithine. Reaction R02283 (DK389_29840), as in step 4 of module M00028.
Step 5: N-Acetylornithine + Carbamoyl phosphate <=> N-Acetyl-L-citrulline. Reaction R07245. No gene is listed for this step.
Step 6: N-Acetyl-L-citrulline <=> L-Citrulline. N-Acetyl-L-citrulline + H2O <=> Acetate + L-Citrulline (R09107, EC 3.5.1.16). Catalysed by acetylornithine deacetylase: argE.
Step 7: L-Citrulline + L-Aspartate <=> N-(L-Arginino)succinate. ATP + L-Citrulline + L-Aspartate <=> AMP + Diphosphate + N-(L-Arginino)succinate (R01954, EC 6.3.4.5). Catalysed by argininosuccinate synthase: DK389_00880.
Step 8: N-(L-Arginino)succinate <=> L-Arginine + Fumarate. N-(L-Arginino)succinate <=> Fumarate + L-Arginine (R01086, EC 4.3.2.1). Catalysed by argininosuccinate lyase: argH (DK389_09990).

Shikimate pathway, phosphoenolpyruvate + erythrose-4P => chorismate (module M00022, partly present)
Step 1: Phosphoenolpyruvate + D-Erythrose 4-phosphate <=> 2-Dehydro-3-deoxy-D-arabino-heptonate 7-phosphate. Phosphoenolpyruvate + D-Erythrose 4-phosphate + H2O <=> 2-Dehydro-3-deoxy-D-arabino-heptonate 7-phosphate + Orthophosphate (R01826, EC 2.5.1.54). Catalysed by 3-deoxy-7-phosphoheptulonate synthase: DK389_17175.
Step 2: 2-Dehydro-3-deoxy-D-arabino-heptonate 7-phosphate <=> 3-Dehydroquinate. Reaction R03083. No gene is listed for this step.
Step 3: 3-Dehydroquinate <=> 3-Dehydroshikimate. 3-Dehydroquinate <=> 3-Dehydroshikimate + H2O (R03084, EC 4.2.1.10). Catalysed by 3-dehydroquinate dehydratase II: aroQ (DK389_04890).
Step 4: 3-Dehydroshikimate <=> Shikimate. Shikimate + NADP+ <=> 3-Dehydroshikimate + NADPH + H+ (R02413, EC 1.1.1.25). Catalysed by shikimate dehydrogenase: DK389_11170.
Step 5: Shikimate <=> Shikimate 3-phosphate. ATP + Shikimate <=> ADP + Shikimate 3-phosphate (R02412, EC 2.7.1.71). Catalysed by shikimate kinase: DK389_11775.
Step 6: Shikimate 3-phosphate <=> 5-O-(1-Carboxyvinyl)-3-phosphoshikimate. Phosphoenolpyruvate + Shikimate 3-phosphate <=> Orthophosphate + 5-O-(1-Carboxyvinyl)-3-phosphoshikimate (R03460, EC 2.5.1.19). Catalysed by 3-phosphoshikimate 1-carboxyvinyltransferase: aroA (DK389_18655).
Step 7: 5-O-(1-Carboxyvinyl)-3-phosphoshikimate <=> Chorismate. 5-O-(1-Carboxyvinyl)-3-phosphoshikimate <=> Chorismate + Orthophosphate (R01714, EC 4.2.3.5). Catalysed by chorismate synthase: DK389_19070.

Thiamine biosynthesis, prokaryotes, AIR (+ DXP/glycine) => TMP/TPP (module M00895, partly present)
Step 1: Sulfur-carrier protein <=> Adenylyl-[sulfur-carrier protein]. Reaction R07459. No gene is listed for this step.
Step 2: Adenylyl-[sulfur-carrier protein] <=> Thiocarboxy-[sulfur-carrier protein]. Reaction R07461. No gene is listed for this step.
Step 3: New starting compound: Glycine <=> Iminoglycine. Glycine + Oxygen <=> Iminoglycine + Hydrogen peroxide (R07463, EC 1.4.3.19). Catalysed by glycine oxidase: thiO (DK389_17530).
Step 4: 1-Deoxy-D-xylulose 5-phosphate + Iminoglycine + Thiocarboxy-[sulfur-carrier protein] <=> 2-[(2R,5Z)-2-Carboxy-4-methylthiazol-5(2H)-ylidene]ethyl phosphate. 1-Deoxy-D-xylulose 5-phosphate + Iminoglycine + Thiocarboxy-[sulfur-carrier protein] <=> 2-[(2R,5Z)-2-Carboxy-4-methylthiazol-5(2H)-ylidene]ethyl phosphate + Sulfur-carrier protein + 2 H2O (R10247, EC 2.8.1.10). Catalysed by thiazole synthase: thiG (DK389_17540).
Step 5: 2-[(2R,5Z)-2-Carboxy-4-methylthiazol-5(2H)-ylidene]ethyl phosphate <=> 2-(2-Carboxy-4-methylthiazol-5-yl)ethyl phosphate. Reaction R09977. No gene is listed for this step.
Step 6: New starting compound: Aminoimidazole ribotide <=> 4-Amino-2-methyl-5-(phosphooxymethyl)pyrimidine. Aminoimidazole ribotide + S-Adenosyl-L-methionine <=> 4-Amino-2-methyl-5-(phosphooxymethyl)pyrimidine + 5'-Deoxyadenosine + L-Methionine + Formate + CO (R03472, EC 4.1.99.17). Catalysed by phosphomethylpyrimidine synthase: DK389_18015.
Step 7: 4-Amino-2-methyl-5-(phosphooxymethyl)pyrimidine <=> 4-Amino-5-hydroxymethyl-2-methylpyrimidine diphosphate. ATP + 4-Amino-2-methyl-5-(phosphooxymethyl)pyrimidine <=> ADP + 4-Amino-5-hydroxymethyl-2-methylpyrimidine diphosphate (R04509, EC 2.7.4.7). Catalysed by hydroxymethylpyrimidine/phosphomethylpyrimidine kinase: thiD (DK389_01830).
Step 8: 4-Amino-5-hydroxymethyl-2-methylpyrimidine diphosphate + 2-(2-Carboxy-4-methylthiazol-5-yl)ethyl phosphate <=> Thiamin monophosphate. 4-Amino-5-hydroxymethyl-2-methylpyrimidine diphosphate + 2-(2-Carboxy-4-methylthiazol-5-yl)ethyl phosphate <=> Thiamin monophosphate + Diphosphate + CO2 (R10712, EC 2.5.1.3). Catalysed by thiamine-phosphate pyrophosphorylase: thiE (DK389_01835), DK389_03690, DK389_17545.
Step 9: Thiamin monophosphate <=> Thiamin diphosphate. ATP + Thiamin monophosphate <=> ADP + Thiamin diphosphate (R00617, EC 2.7.4.16). Catalysed by thiamine-monophosphate kinase: thiL (DK389_04200).

Tryptophan biosynthesis, chorismate => tryptophan (module M00023, partly present)
Step 1: Chorismate <=> Anthranilate. Chorismate + Ammonia <=> Anthranilate + Pyruvate + H2O (R00985, EC 4.1.3.27). Catalysed by anthranilate synthase component I: trpE (DK389_16775); anthranilate synthase component II: DK389_16765. Alternatively: Chorismate + L-Glutamine <=> Anthranilate + Pyruvate + L-Glutamate (R00986, EC 4.1.3.27). Catalysed by anthranilate synthase component I: trpE; anthranilate synthase component II: DK389_16765.
Step 2: Anthranilate <=> N-(5-Phospho-D-ribosyl)anthranilate. N-(5-Phospho-D-ribosyl)anthranilate + Diphosphate <=> Anthranilate + 5-Phospho-alpha-D-ribose 1-diphosphate (R01073, EC 2.4.2.18). Catalysed by anthranilate phosphoribosyltransferase: trpD (DK389_16760).
Step 3: N-(5-Phospho-D-ribosyl)anthranilate <=> 1-(2-Carboxyphenylamino)-1-deoxy-D-ribulose 5-phosphate. Reaction R03509. No gene is listed for this step.
Step 4: 1-(2-Carboxyphenylamino)-1-deoxy-D-ribulose 5-phosphate <=> Indoleglycerol phosphate. 1-(2-Carboxyphenylamino)-1-deoxy-D-ribulose 5-phosphate <=> Indoleglycerol phosphate + CO2 + H2O (R03508, EC 4.1.1.48). Catalysed by indole-3-glycerol phosphate synthase: DK389_16755.
Step 5: Indoleglycerol phosphate <=> L-Tryptophan. L-Serine + Indoleglycerol phosphate <=> L-Tryptophan + D-Glyceraldehyde 3-phosphate + H2O (R02722, EC 4.2.1.20). Catalysed by tryptophan synthase alpha chain: DK389_12955; tryptophan synthase beta chain: trpB (DK389_24835).

Ubiquinone biosynthesis, prokaryotes, chorismate (+ polyprenyl-PP) => ubiquinol (module M00117, partly present)
Step 1: Chorismate <=> 4-Hydroxybenzoate. Reaction R01302. No gene is listed for this step.
Step 2: 4-Hydroxybenzoate + all-trans-Polyprenyl diphosphate <=> 4-Hydroxy-3-polyprenylbenzoate. all-trans-Polyprenyl diphosphate + 4-Hydroxybenzoate <=> 4-Hydroxy-3-polyprenylbenzoate + Diphosphate (R05000, EC 2.5.1.39). Catalysed by 4-hydroxybenzoate polyprenyltransferase: DK389_15230.
Step 3: 4-Hydroxy-3-polyprenylbenzoate <=> 2-Polyprenylphenol. Reaction R04985. No gene is listed for this step.
Step 4: 2-Polyprenylphenol <=> 2-Polyprenyl-6-hydroxyphenol. Reaction R08768. No gene is listed for this step.
Step 5: 2-Polyprenyl-6-hydroxyphenol <=> 2-Polyprenyl-6-methoxyphenol. 2-Polyprenyl-6-hydroxyphenol + S-Adenosyl-L-methionine <=> 2-Polyprenyl-6-methoxyphenol + S-Adenosyl-L-homocysteine (R08769, EC 2.1.1.222). Catalysed by 2-polyprenyl-6-hydroxyphenyl methylase / 3-demethylubiquinone-9 3-methyltransferase: DK389_17285.
Step 6: 2-Polyprenyl-6-methoxyphenol <=> 2-Methoxy-6-all-trans-polyprenyl-1,4-benzoquinol. 2-Polyprenyl-6-methoxyphenol + Oxygen <=> 2-Methoxy-6-all-trans-polyprenyl-1,4-benzoquinol + H2O (R12658, EC 1.14.13.-). Catalysed by 2-octaprenyl-6-methoxyphenol hydroxylase: DK389_00740, DK389_27315.
Step 7: 2-Methoxy-6-all-trans-polyprenyl-1,4-benzoquinol <=> 5-Methoxy-2-methyl-3-(all-trans-polyprenyl)benzene-1,4-diol. S-Adenosyl-L-methionine + 2-Methoxy-6-all-trans-polyprenyl-1,4-benzoquinol <=> S-Adenosyl-L-homocysteine + 5-Methoxy-2-methyl-3-(all-trans-polyprenyl)benzene-1,4-diol (R09737, EC 2.1.1.201). Catalysed by demethylmenaquinone methyltransferase / 2-methoxy-6-polyprenyl-1,4-benzoquinol methylase: DK389_01165.
Step 8: 5-Methoxy-2-methyl-3-(all-trans-polyprenyl)benzene-1,4-diol <=> 3-Demethylubiquinol. Reaction R12067. No gene is listed for this step.
Step 9: 3-Demethylubiquinol <=> Ubiquinol. S-Adenosyl-L-methionine + 3-Demethylubiquinol <=> S-Adenosyl-L-homocysteine + Ubiquinol (R12657, EC 2.1.1.64). Catalysed by 2-polyprenyl-6-hydroxyphenyl methylase / 3-demethylubiquinone-9 3-methyltransferase: DK389_17285.

Pyridoxal phosphate biosynthesis, erythrose-4P => pyridoxal-P (module M00124, partly present)
Step 1: D-Erythrose 4-phosphate <=> 4-Phospho-D-erythronate. Reaction R01825. No gene is listed for this step.
Step 2: 4-Phospho-D-erythronate <=> 2-Oxo-3-hydroxy-4-phosphobutanoate. Reaction R04210. No gene is listed for this step.
Step 3: 2-Oxo-3-hydroxy-4-phosphobutanoate <=> O-Phospho-4-hydroxy-L-threonine. O-Phospho-4-hydroxy-L-threonine + 2-Oxoglutarate <=> 2-Oxo-3-hydroxy-4-phosphobutanoate + L-Glutamate (R05085, EC 2.6.1.52). Catalysed by phosphoserine aminotransferase: DK389_00705.
Step 4: O-Phospho-4-hydroxy-L-threonine <=> 2-Amino-3-oxo-4-phosphonooxybutyrate. O-Phospho-4-hydroxy-L-threonine + NAD+ <=> 2-Amino-3-oxo-4-phosphonooxybutyrate + NADH + H+ (R05681, EC 1.1.1.262). Catalysed by 4-hydroxythreonine-4-phosphate dehydrogenase: DK389_17430.
Step 5: 2-Amino-3-oxo-4-phosphonooxybutyrate <=> 3-Amino-2-oxopropyl phosphate. 2-Amino-3-oxo-4-phosphonooxybutyrate <=> 3-Amino-2-oxopropyl phosphate + CO2 (R07406, EC 1.1.1.262). Catalysed by 4-hydroxythreonine-4-phosphate dehydrogenase: DK389_17430.
Step 6: 3-Amino-2-oxopropyl phosphate <=> Pyridoxine phosphate. 3-Amino-2-oxopropyl phosphate + 1-Deoxy-D-xylulose 5-phosphate <=> Pyridoxine phosphate + Orthophosphate + 2 H2O (R05838, EC 2.6.99.2). Catalysed by pyridoxine 5-phosphate synthase: DK389_16590.
Step 7: Pyridoxine phosphate <=> Pyridoxal phosphate. Pyridoxine phosphate + Oxygen <=> Hydrogen peroxide + Pyridoxal phosphate (R00278, EC 1.4.3.5). Catalysed by pyridoxamine 5'-phosphate oxidase: pdxH (DK389_20180).

Pyrimidine deoxyribonucleotide biosynthesis, UDP => dTTP (module M00938, partly present)
Step 1: UDP <=> dUDP. Reaction R02018 (DK389_04935), as in step 7 of module M00053.
Step 2: dUDP <=> dUTP. Reaction R02331 (DK389_20435), as in step 8 of module M00053.
Step 3: dUTP <=> dUMP. dUTP + H2O <=> dUMP + Diphosphate (R02100, EC 3.6.1.23). Catalysed by dUTP diphosphatase: DK389_07475.
Step 4: dUMP <=> dTMP. dUMP + 5,10-Methylenetetrahydrofolate <=> Dihydrofolate + dTMP (R02101, EC 2.1.1.45). Catalysed by thymidylate synthase: DK389_17070.
Step 5: dTMP <=> dTDP. Reaction R02094. No gene is listed for this step.
Step 6: dTDP <=> dTTP. ATP + dTDP <=> ADP + dTTP (R02093, EC 2.7.4.6). Catalysed by nucleoside-diphosphate kinase: DK389_20435.

Pantothenate biosynthesis, valine/L-aspartate => pantothenate (module M00119, partly present)
Step 1: L-Valine <=> 3-Methyl-2-oxobutanoic acid. Reaction R01214 (DK389_07295, DK389_11900, DK389_27270), as in step 5 of module M00019.
Step 2: 3-Methyl-2-oxobutanoic acid <=> 2-Dehydropantoate. 5,10-Methylenetetrahydrofolate + 3-Methyl-2-oxobutanoic acid + H2O <=> Tetrahydrofolate + 2-Dehydropantoate (R01226, EC 2.1.2.11). Catalysed by 3-methyl-2-oxobutanoate hydroxymethyltransferase: panB (DK389_02740), panB (DK389_09940).
Step 3: 2-Dehydropantoate <=> (R)-Pantoate. (R)-Pantoate + NADP+ <=> 2-Dehydropantoate + NADPH + H+ (R02472, EC 1.1.1.169). Catalysed by 2-dehydropantoate 2-reductase: DK389_04355, DK389_05190, DK389_10925.
Step 4: New starting compound: L-Aspartate <=> beta-Alanine. Reaction R00489. No gene is listed for this step.
Step 5: (R)-Pantoate + beta-Alanine <=> Pantothenate. ATP + (R)-Pantoate + beta-Alanine <=> AMP + Diphosphate + Pantothenate (R02473, EC 6.3.2.1). Catalysed by pantoate--beta-alanine ligase: DK389_11145.

Biotin biosynthesis, pimeloyl-ACP/CoA => biotin (module M00123, partly present)
Step 1: Pimeloyl-[acyl-carrier protein] <=> 8-Amino-7-oxononanoate. Pimeloyl-[acyl-carrier protein] + L-Alanine <=> 8-Amino-7-oxononanoate + Acyl-carrier protein + CO2 (R10124, EC 2.3.1.47). Catalysed by 8-amino-7-oxononanoate synthase: DK389_19340.
Step 2: New starting compound: Pimeloyl-CoA <=> 8-Amino-7-oxononanoate. Pimeloyl-CoA + L-Alanine <=> 8-Amino-7-oxononanoate + CoA + CO2 (R03210, EC 2.3.1.47). Catalysed by 8-amino-7-oxononanoate synthase: DK389_19340.
Step 3: 8-Amino-7-oxononanoate <=> 7,8-Diaminononanoate. Reaction R03231. No gene is listed for this step.
Step 4: 7,8-Diaminononanoate <=> Dethiobiotin. ATP + 7,8-Diaminononanoate + CO2 <=> ADP + Orthophosphate + Dethiobiotin (R03182, EC 6.3.3.3). Catalysed by dethiobiotin synthetase: bioD (DK389_11745).
Step 5: Dethiobiotin <=> Biotin. Dethiobiotin + Sulfur donor + 2 S-Adenosyl-L-methionine + 2 e- + 2 H+ <=> Biotin + 2 L-Methionine + 2 5'-Deoxyadenosine (R01078, EC 2.8.1.6). Catalysed by biotin synthase: bioB (DK389_18985).

Purine degradation, xanthine => urea (module M00546, partly present)
Step 1: Xanthine <=> Urate. Reaction R02103 (DK389_01925, DK389_24445, DK389_26535, DK389_01920, DK389_10470, DK389_26540, DK389_10465, DK389_26545), as in step 7 of module M00958.
Step 2: Urate <=> 5-Hydroxyisourate. Urate + Oxygen + H2O <=> 5-Hydroxyisourate + Hydrogen peroxide (R02106, EC 1.7.3.3). Catalysed by urate oxidase: pucL (DK389_23800).
Step 3: 5-Hydroxyisourate <=> 5-Hydroxy-2-oxo-4-ureido-2,5-dihydro-1H-imidazole-5-carboxylate. Reaction R06601. No gene is listed for this step.
Step 4: 5-Hydroxy-2-oxo-4-ureido-2,5-dihydro-1H-imidazole-5-carboxylate <=> (S)-Allantoin. 5-Hydroxy-2-oxo-4-ureido-2,5-dihydro-1H-imidazole-5-carboxylate <=> (S)-Allantoin + CO2 (R06604, EC 4.1.1.97). Catalysed by 2-oxo-4-hydroxy-4-carboxy-5-ureidoimidazoline decarboxylase: DK389_23805.
Step 5: (S)-Allantoin <=> Allantoate. (S)-Allantoin + H2O <=> Allantoate (R02425, EC 3.5.2.5). Catalysed by allantoinase: puuE (DK389_23825).
Step 6: Allantoate <=> Urea. Reaction R02422. No gene is listed for this step.

Fatty acid biosynthesis, initiation (module M00082, partly present)
Step 1: Acetyl-CoA <=> Malonyl-CoA. ATP + Acetyl-CoA + HCO3- <=> ADP + Orthophosphate + Malonyl-CoA (R00742, EC 6.4.1.2). Catalysed by acetyl-CoA carboxylase, biotin carboxylase subunit: accC (DK389_04900); acetyl-CoA carboxylase carboxyl transferase subunit alpha: DK389_12895; acetyl-CoA carboxylase biotin carboxyl carrier protein: accB (DK389_04895).
Step 2: Malonyl-CoA <=> Malonyl-[acyl-carrier protein]. Malonyl-CoA + Acyl-carrier protein <=> CoA + Malonyl-[acyl-carrier protein] (R01626, EC 2.3.1.39). Catalysed by [acyl-carrier-protein] S-malonyltransferase: DK389_12860, fabD (DK389_15540).
Step 3: From the substrate of step 1: Acetyl-CoA <=> Acetyl-[acyl-carrier protein]. Reaction R01624. No gene is listed for this step.
Step 4: Acetyl-[acyl-carrier protein] + Malonyl-[acyl-carrier protein] <=> Acetoacetyl-[acp]. Reaction R04355 (DK389_07380, fabF, DK389_30680, DK389_30685), as in step 1 of module M00083.
- Alternative to steps 3-4: Acetyl-CoA + Malonyl-[acyl-carrier protein] <=> Acetoacetyl-[acp]. Acetyl-CoA + Malonyl-[acyl-carrier protein] <=> Acetoacetyl-[acp] + CoA + CO2 (R10707, EC 2.3.1.180). Catalysed by 3-oxoacyl-[acyl-carrier-protein] synthase III: DK389_04145.

Ornithine-ammonia cycle (module M00978, partly present)
Step 1: Ammonia <=> L-Glutamine. ATP + L-Glutamate + Ammonia <=> ADP + Orthophosphate + L-Glutamine (R00253, EC 6.3.1.2). Catalysed by glutamine synthetase: glnA (DK389_14155), DK389_18785.
Step 2: L-Glutamine <=> Carbamoyl phosphate. 2 ATP + L-Glutamine + HCO3- + H2O <=> 2 ADP + Orthophosphate + L-Glutamate + Carbamoyl phosphate (R00575, EC 6.3.5.5). Catalysed by carbamoyl-phosphate synthase large subunit: DK389_17495; carbamoyl-phosphate synthase small subunit: DK389_17505.
Step 3: Carbamoyl phosphate <=> L-Citrulline. Reaction R01398. No gene is listed for this step.
Step 4: L-Citrulline <=> N-(L-Arginino)succinate. Reaction R01954 (DK389_00880), as in step 7 of module M00845.
Step 5: N-(L-Arginino)succinate <=> L-Arginine. Reaction R01086 (argH), as in step 8 of module M00845.
Step 6: L-Arginine <=> CO2 + Ammonia. Reaction R13308. No gene is listed for this step.

GABA (gamma-Aminobutyrate) shunt (module M00027, partly present)
Step 1: L-Glutamate <=> 4-Aminobutanoate. Reaction R00261. No gene is listed for this step.
Step 2: 4-Aminobutanoate <=> Succinate semialdehyde. 4-Aminobutanoate + Pyruvate <=> Succinate semialdehyde + L-Alanine (R10178, EC 2.6.1.96). Catalysed by 4-aminobutyrate---pyruvate transaminase: DK389_01470.
Step 3: Succinate semialdehyde <=> Succinate. Succinate semialdehyde + NAD+ + H2O <=> Succinate + NADH + H+ (R00713, EC 1.2.1.16). Catalysed by succinate-semialdehyde dehydrogenase / glutarate-semialdehyde dehydrogenase: DK389_08710. Alternatively: Succinate semialdehyde + NADP+ + H2O <=> Succinate + NADPH + H+ (R00714, EC 1.2.1.16, 1.2.1.79). Catalysed by succinate-semialdehyde dehydrogenase / glutarate-semialdehyde dehydrogenase: DK389_08710.

C10-C20 isoprenoid biosynthesis, bacteria (module M00364, partly present)
Step 1: Dimethylallyl diphosphate + Isopentenyl diphosphate <=> Geranyl diphosphate. Dimethylallyl diphosphate + Isopentenyl diphosphate <=> Diphosphate + Geranyl diphosphate (R01658, EC 2.5.1.1). Catalysed by farnesyl diphosphate synthase: DK389_00910; geranylgeranyl diphosphate synthase, type II: DK389_31450.
Step 2: Geranyl diphosphate + Isopentenyl diphosphate <=> trans,trans-Farnesyl diphosphate. Geranyl diphosphate + Isopentenyl diphosphate <=> Diphosphate + trans,trans-Farnesyl diphosphate (R02003, EC 2.5.1.10). Catalysed by farnesyl diphosphate synthase: DK389_00910; geranylgeranyl diphosphate synthase, type II: DK389_31450.
Step 3: trans,trans-Farnesyl diphosphate + Isopentenyl diphosphate <=> Geranylgeranyl diphosphate. trans,trans-Farnesyl diphosphate + Isopentenyl diphosphate <=> Diphosphate + Geranylgeranyl diphosphate (R02061, EC 2.5.1.29). Catalysed by geranylgeranyl diphosphate synthase, type II: DK389_31450.

Adenine ribonucleotide biosynthesis, IMP => ADP,ATP (module M00049, partly present)
Step 1: IMP <=> N6-(1,2-Dicarboxyethyl)-AMP. GTP + IMP + L-Aspartate <=> GDP + Orthophosphate + N6-(1,2-Dicarboxyethyl)-AMP (R01135, EC 6.3.4.4). Catalysed by adenylosuccinate synthase: DK389_06545.
Step 2: N6-(1,2-Dicarboxyethyl)-AMP <=> AMP. N6-(1,2-Dicarboxyethyl)-AMP <=> Fumarate + AMP (R01083, EC 4.3.2.2). Catalysed by adenylosuccinate lyase: DK389_06520.
Step 3: AMP => ADP. Reaction R00127 or R00333. No gene is listed for this step.
Step 4: ADP <=> ATP. ATP + NDP <=> ADP + Nucleoside triphosphate (R00331, EC 2.7.4.6). Catalysed by nucleoside-diphosphate kinase: DK389_20435.

CMP-KDO biosynthesis, ribulose-5P => CMP-KDO (module M00063, partly present)
Step 1: D-Ribulose 5-phosphate <=> D-Arabinose 5-phosphate. D-Arabinose 5-phosphate <=> D-Ribulose 5-phosphate (R01530, EC 5.3.1.13). Catalysed by arabinose-5-phosphate isomerase: DK389_29960.
Step 2: D-Arabinose 5-phosphate <=> 3-Deoxy-D-manno-octulosonate 8-phosphate. 3-Deoxy-D-manno-octulosonate 8-phosphate + Orthophosphate <=> Phosphoenolpyruvate + D-Arabinose 5-phosphate + H2O (R03254, EC 2.5.1.55). Catalysed by 2-dehydro-3-deoxyphosphooctonate aldolase (KDO 8-P synthase): DK389_15965, DK389_26165.
Step 3: 3-Deoxy-D-manno-octulosonate 8-phosphate <=> 3-Deoxy-D-manno-octulosonate. Reaction R03350. No gene is listed for this step.
Step 4: 3-Deoxy-D-manno-octulosonate <=> CMP-3-deoxy-D-manno-octulosonate. CTP + 3-Deoxy-D-manno-octulosonate <=> Diphosphate + CMP-3-deoxy-D-manno-octulosonate (R03351, EC 2.7.7.38). Catalysed by 3-deoxy-manno-octulosonate cytidylyltransferase (CMP-KDO synthetase): DK389_15985.

NAD biosynthesis, aspartate => quinolinate => NAD (module M00115, partly present)
Step 1: L-Aspartate <=> Iminoaspartate. Reaction R00481 or R07410 or R07407. No gene is listed for this step.
Step 2: Iminoaspartate <=> Quinolinate. Reaction R04292. No gene is listed for this step.
Step 3: Quinolinate <=> Nicotinate D-ribonucleotide. Nicotinate D-ribonucleotide + Diphosphate + CO2 <=> Quinolinate + 5-Phospho-alpha-D-ribose 1-diphosphate (R03348, EC 2.4.2.19). Catalysed by nicotinate-nucleotide pyrophosphorylase (carboxylating): DK389_01890.
Step 4: Nicotinate D-ribonucleotide <=> Deamino-NAD+. ATP + Nicotinate D-ribonucleotide <=> Diphosphate + Deamino-NAD+ (R03005, EC 2.7.7.18). Catalysed by nicotinate-nucleotide adenylyltransferase: DK389_18340.
Step 5: Deamino-NAD+ <=> NAD+. ATP + Deamino-NAD+ + L-Glutamine + H2O <=> AMP + Diphosphate + NAD+ + L-Glutamate (R00257, EC 6.3.5.1). Catalysed by NAD+ synthase (glutamine-hydrolysing): DK389_29890.

Coenzyme A biosynthesis, pantothenate => CoA (module M00120, partly present)
Step 1: Pantothenate <=> D-4'-Phosphopantothenate. ATP + Pantothenate <=> ADP + D-4'-Phosphopantothenate (R03018, EC 2.7.1.33). Catalysed by type I pantothenate kinase: DK389_00550.
Step 2: D-4'-Phosphopantothenate <=> (R)-4'-Phosphopantothenoyl-L-cysteine. Reaction R04230 or R04231. No gene is listed for this step.
Step 3: (R)-4'-Phosphopantothenoyl-L-cysteine <=> Pantetheine 4'-phosphate. Reaction R03269. No gene is listed for this step.
Step 4: Pantetheine 4'-phosphate <=> Dephospho-CoA. ATP + Pantetheine 4'-phosphate <=> Diphosphate + Dephospho-CoA (R03035, EC 2.7.7.3). Catalysed by pantetheine-phosphate adenylyltransferase: DK389_00470.
Step 5: Dephospho-CoA <=> CoA. ATP + Dephospho-CoA <=> ADP + CoA (R00130, EC 2.7.1.24). Catalysed by dephospho-CoA kinase: DK389_11165.

Isoleucine biosynthesis, pyruvate => 2-oxobutanoate (module M00535, partly present)
Step 1: Pyruvate <=> (R)-2-Methylmalate. Reaction R07399. No gene is listed for this step.
Step 2: (R)-2-Methylmalate <=> 2-Methylmaleate. (R)-2-Methylmalate <=> 2-Methylmaleate + H2O (R03896, EC 4.2.1.35). Catalysed by 3-isopropylmalate/(R)-2-methylmalate dehydratase large subunit: leuC; 3-isopropylmalate/(R)-2-methylmalate dehydratase small subunit: leuD.
Step 3: 2-Methylmaleate <=> D-erythro-3-Methylmalate. 2-Methylmaleate + H2O <=> D-erythro-3-Methylmalate (R03898, EC 4.2.1.35). Catalysed by 3-isopropylmalate/(R)-2-methylmalate dehydratase large subunit: leuC; 3-isopropylmalate/(R)-2-methylmalate dehydratase small subunit: leuD.
Step 4: D-erythro-3-Methylmalate <=> 2-Oxobutanoate. 2-Oxobutanoate + CO2 + NADH + H+ <=> D-erythro-3-Methylmalate + NAD+ (R00994, EC 1.1.1.85). Catalysed by 3-isopropylmalate dehydrogenase: leuB.

Trehalose biosynthesis, D-glucose-1P => trehalose (module M00565, partly present)
Step 1: D-Glucose 1-phosphate <=> ADP-glucose. Reaction R00948. No gene is listed for this step.
Step 2: ADP-glucose <=> Amylose. Reaction R02421. No gene is listed for this step.
Step 3: Amylose <=> Starch. Reaction R02110 (DK389_00320), as in step 5 of module M00854.
Step 4: Starch <=> Maltodextrin. Starch + n H2O <=> (n+1) Maltodextrin (R11261, EC 3.2.1.68). Catalysed by isoamylase: glgX (DK389_03725).
Step 5: Maltodextrin <=> 1-alpha-D-[(1->4)-alpha-D-Glucosyl](n-1)-alpha-D-glucopyranoside. Reaction R01824. No gene is listed for this step.
Step 6: 1-alpha-D-[(1->4)-alpha-D-Glucosyl](n-1)-alpha-D-glucopyranoside <=> alpha,alpha-Trehalose. 1-alpha-D-[(1->4)-alpha-D-Glucosyl](n-1)-alpha-D-glucopyranoside + H2O <=> alpha,alpha-Trehalose + Maltodextrin (R11256, EC 3.2.1.141). Catalysed by maltooligosyltrehalose trehalohydrolase: treZ (DK389_00340).

Proline metabolism (module M00972, partly present)
Step 1: L-Ornithine <=> L-Glutamate 5-semialdehyde. L-Ornithine + 2-Oxoglutarate <=> L-Glutamate 5-semialdehyde + L-Glutamate (R00667, EC 2.6.1.13). Catalysed by ornithine--oxo-acid transaminase: DK389_25585.
Step 2: L-Glutamate 5-semialdehyde <=> (S)-1-Pyrroline-5-carboxylate. L-Glutamate 5-semialdehyde <=> (S)-1-Pyrroline-5-carboxylate + H2O (R03314). Non-enzymatic.
Step 3: (S)-1-Pyrroline-5-carboxylate <=> L-Proline. L-Proline + NAD+ <=> (S)-1-Pyrroline-5-carboxylate + NADH + H+ (R01248, EC 1.5.1.2). Catalysed by pyrroline-5-carboxylate reductase: DK389_08660. Alternatively: L-Proline + NADP+ <=> (S)-1-Pyrroline-5-carboxylate + NADPH + H+ (R01251, EC 1.5.1.2). Catalysed by pyrroline-5-carboxylate reductase: DK389_08660.
Step 4: L-Proline <=> (S)-1-Pyrroline-5-carboxylate. Reaction R01253. No gene is listed for this step.

Thiamine salvage pathway, HMP/HET => TMP (module M00899, partly present)
Step 1: 5-(2-Hydroxyethyl)-4-methylthiazole <=> 4-Methyl-5-(2-phosphooxyethyl)thiazole. Reaction R04448. No gene is listed for this step.
Step 2: New starting compound: 4-Amino-5-hydroxymethyl-2-methylpyrimidine <=> 4-Amino-2-methyl-5-(phosphooxymethyl)pyrimidine. ATP + 4-Amino-5-hydroxymethyl-2-methylpyrimidine <=> ADP + 4-Amino-2-methyl-5-(phosphooxymethyl)pyrimidine (R03471, EC 2.7.1.49). Catalysed by hydroxymethylpyrimidine/phosphomethylpyrimidine kinase: thiD.
Step 3: 4-Amino-2-methyl-5-(phosphooxymethyl)pyrimidine <=> 4-Amino-5-hydroxymethyl-2-methylpyrimidine diphosphate. Reaction R04509 (thiD), as in step 7 of module M00895.
Step 4: 4-Amino-5-hydroxymethyl-2-methylpyrimidine diphosphate + 4-Methyl-5-(2-phosphooxyethyl)thiazole <=> Thiamin monophosphate. 4-Amino-5-hydroxymethyl-2-methylpyrimidine diphosphate + 4-Methyl-5-(2-phosphooxyethyl)thiazole <=> Diphosphate + Thiamin monophosphate (R03223, EC 2.5.1.3). Catalysed by thiamine-phosphate pyrophosphorylase: thiE, DK389_03690, DK389_17545.

UDP-MurNAc biosynthesis, anhMurNAc => UDP-MurNAc (module M00996, partly present)
Step 1: 1,6-Anhydro-N-acetyl-beta-muramate <=> N-Acetylmuramic acid 6-phosphate. ATP + 1,6-Anhydro-N-acetyl-beta-muramate + H2O <=> ADP + N-Acetylmuramic acid 6-phosphate (R12755, EC 2.7.1.170). Catalysed by anhydro-N-acetylmuramic acid kinase: DK389_19055.
Step 2: N-Acetylmuramic acid 6-phosphate <=> N-Acetylmuramate. Reaction R11785. No gene is listed for this step.
Step 3: N-Acetylmuramate <=> N-Acetylmuramic acid alpha-1-phosphate. N-Acetylmuramate + ATP <=> N-Acetylmuramic acid alpha-1-phosphate + ADP (R11024, EC 2.7.1.221). Catalysed by N-acetylmuramate 1-kinase: DK389_12910.
Step 4: N-Acetylmuramic acid alpha-1-phosphate <=> UDP-N-acetylmuramate. N-Acetylmuramic acid alpha-1-phosphate + UTP <=> UDP-N-acetylmuramate + Diphosphate (R11025, EC 2.7.7.99). Catalysed by N-acetyl-alpha-D-muramate 1-phosphate uridylyltransferase: DK389_12915.

Methionine degradation (module M00035, partly present)
Step 1: L-Methionine <=> S-Adenosyl-L-methionine. Orthophosphate + Diphosphate + S-Adenosyl-L-methionine <=> ATP + L-Methionine + H2O (R00177, EC 2.5.1.6). Catalysed by S-adenosylmethionine synthetase: DK389_10045.
Step 2: S-Adenosyl-L-methionine <=> S-Adenosyl-L-homocysteine. Reaction R04858. No gene is listed for this step.
Step 3: S-Adenosyl-L-homocysteine <=> L-Homocysteine. S-Adenosyl-L-homocysteine + H2O <=> Adenosine + L-Homocysteine (R00192, EC 3.13.2.1). Catalysed by adenosylhomocysteinase: DK389_12140.
Step 4: L-Serine + L-Homocysteine <=> L-Cystathionine. Reaction R01290. No gene is listed for this step.

Galactose degradation, Leloir pathway, galactose => alpha-D-glucose-1P (module M00632, partly present)
Step 1: D-Galactose <=> alpha-D-Galactose (R10619, EC 5.1.3.3). Catalysed by aldose 1-epimerase: DK389_31575.
Step 2: alpha-D-Galactose <=> alpha-D-Galactose 1-phosphate. Reaction R01092. No gene is listed for this step.
Step 3: alpha-D-Galactose 1-phosphate + UDP-glucose <=> UDP-alpha-D-galactose + D-Glucose 1-phosphate. Reaction R00955. No gene is listed for this step.
Step 4: UDP-alpha-D-galactose <=> UDP-glucose. UDP-glucose <=> UDP-alpha-D-galactose (R00291, EC 5.1.3.2). Catalysed by UDP-glucose 4-epimerase: galE (DK389_00190).

Phosphatidylethanolamine (PE) biosynthesis, PA => PS => PE (module M00093, partly present)
Step 1: Phosphatidate <=> CDP-diacylglycerol. Reaction R01799. No gene is listed for this step.
Step 2: CDP-diacylglycerol <=> Phosphatidylserine. CDP-diacylglycerol + L-Serine <=> CMP + Phosphatidylserine (R01800, EC 2.7.8.8). Catalysed by CDP-diacylglycerol---serine O-phosphatidyltransferase: DK389_03485.
Step 3: Phosphatidylserine <=> Phosphatidylethanolamine. Phosphatidylserine <=> Phosphatidylethanolamine + CO2 (R02055, EC 4.1.1.65). Catalysed by phosphatidylserine decarboxylase: DK389_03490.

Glycogen degradation, glycogen => glucose-6P (module M00855, partly present)
Step 1: Starch <=> D-Glucose 1-phosphate. Starch + Orthophosphate <=> Amylose + D-Glucose 1-phosphate (R02111, EC 2.4.1.1). Catalysed by glycogen phosphorylase: DK389_00305.
Step 2: D-Glucose 1-phosphate <=> D-Glucose 6-phosphate (R08639, EC 5.4.2.2). Catalysed by phosphoglucomutase: DK389_07750; phosphomannomutase / phosphoglucomutase: DK389_31625.

Dimethylsulfoniopropionate (DMSP) degradation, demethylation pathway, DMSP => methanethiol (module M00990, partly present)
Step 1: S,S-Dimethyl-beta-propiothetin <=> 3-(Methylthio)propanoate. Reaction R10333. No gene is listed for this step.
Step 2: 3-(Methylthio)propanoate <=> 3-(Methylthio)propanoyl-CoA. ATP + 3-(Methylthio)propanoate + CoA <=> AMP + Diphosphate + 3-(Methylthio)propanoyl-CoA (R10820, EC 6.2.1.44). Catalysed by 3-(methylthio)propionyl---CoA ligase: DK389_27225.
Step 3: 3-(Methylthio)propanoyl-CoA <=> 3-(Methylthio)acryloyl-CoA. 3-(Methylthio)propanoyl-CoA + Acceptor <=> 3-(Methylthio)acryloyl-CoA + Reduced acceptor (R11130, EC 1.3.99.41). Catalysed by 3-(methylsulfanyl)propanoyl-CoA dehydrogenase: DK389_01425, DK389_17345.
Step 4: 3-(Methylthio)acryloyl-CoA <=> Methanethiol + Acetaldehyde. Reaction R10936. No gene is listed for this step.

Further reactions
- Palmitoyl-CoA <=> trans-Hexadec-2-enoyl-CoA. Palmitoyl-CoA + FAD <=> trans-Hexadec-2-enoyl-CoA + FADH2 (R01279, EC 1.3.8.7). Catalysed by acyl-CoA dehydrogenase: DK389_11940.
- (S)-3-Hydroxyhexadecanoyl-CoA <=> 3-Oxopalmitoyl-CoA. (S)-3-Hydroxyhexadecanoyl-CoA + NAD+ <=> 3-Oxopalmitoyl-CoA + NADH + H+ (R04737, EC 1.1.1.35). Catalysed by 3-hydroxyacyl-CoA dehydrogenase: DK389_12785.
- Tetradecanoyl-CoA <=> trans-Tetradec-2-enoyl-CoA. Tetradecanoyl-CoA + FAD <=> trans-Tetradec-2-enoyl-CoA + FADH2 (R03990, EC 1.3.8.7). Catalysed by acyl-CoA dehydrogenase: DK389_11940.
- (S)-3-Hydroxytetradecanoyl-CoA <=> 3-Oxotetradecanoyl-CoA. (S)-3-Hydroxytetradecanoyl-CoA + NAD+ <=> 3-Oxotetradecanoyl-CoA + NADH (R04739, EC 1.1.1.35). Catalysed by 3-hydroxyacyl-CoA dehydrogenase: DK389_12785.
- Lauroyl-CoA <=> 2-trans-Dodecenoyl-CoA. Lauroyl-CoA + FAD <=> 2-trans-Dodecenoyl-CoA + FADH2 (R03857, EC 1.3.8.7). Catalysed by acyl-CoA dehydrogenase: DK389_11940.
- (S)-3-Hydroxydodecanoyl-CoA <=> 3-Oxododecanoyl-CoA. (S)-3-Hydroxydodecanoyl-CoA + NAD+ <=> 3-Oxododecanoyl-CoA + NADH + H+ (R04741, EC 1.1.1.35). Catalysed by 3-hydroxyacyl-CoA dehydrogenase: DK389_12785.
- Decanoyl-CoA <=> trans-Dec-2-enoyl-CoA. Decanoyl-CoA + FAD <=> trans-Dec-2-enoyl-CoA + FADH2 (R04754, EC 1.3.8.7). Catalysed by acyl-CoA dehydrogenase: DK389_11940.
- (S)-Hydroxydecanoyl-CoA <=> 3-Oxodecanoyl-CoA. (S)-Hydroxydecanoyl-CoA + NAD+ <=> 3-Oxodecanoyl-CoA + NADH + H+ (R04743, EC 1.1.1.35). Catalysed by 3-hydroxyacyl-CoA dehydrogenase: DK389_12785.
- Octanoyl-CoA <=> trans-Oct-2-enoyl-CoA. Octanoyl-CoA + FAD <=> trans-Oct-2-enoyl-CoA + FADH2 (R03777, EC 1.3.8.7). Catalysed by acyl-CoA dehydrogenase: DK389_11940.
- (S)-3-Hydroxyoctanoyl-CoA <=> 3-Oxooctanoyl-CoA. (S)-3-Hydroxyoctanoyl-CoA + NAD+ <=> 3-Oxooctanoyl-CoA + NADH + H+ (R04745, EC 1.1.1.35). Catalysed by 3-hydroxyacyl-CoA dehydrogenase: DK389_12785.
